Biosynthesis of nucleotide sugars - Wolbachia endosymbiont of Drosophila pseudotakahashii
KEGG pathway wev01250
Organism: Wolbachia endosymbiont of Drosophila pseudotakahashii (Prokaryotes > Bacteria > Alphaproteobacteria > Wolbachia)
The steps and any description are KEGG's general ones. This genome's genes are matched to them by orthology.
Class: Pathway map

UDP-MurNAc biosynthesis, Fru-6P => UDP-MurNAc (module M00995, partly present):
(1) D-Fructose 6-phosphate => D-Glucosamine 6-phosphate. L-Glutamine + D-Fructose 6-phosphate <=> L-Glutamate + D-Glucosamine 6-phosphate (R00768, EC 2.6.1.16). Catalysed by glutamine---fructose-6-phosphate transaminase (isomerizing): glmS (ONI09_05105).
(2) D-Glucosamine 6-phosphate => alpha-D-Glucosamine 1-phosphate. Reaction R02060. No gene is listed for this step.
(3) alpha-D-Glucosamine 1-phosphate => N-Acetyl-alpha-D-glucosamine 1-phosphate. Acetyl-CoA + alpha-D-Glucosamine 1-phosphate <=> CoA + N-Acetyl-alpha-D-glucosamine 1-phosphate (R05332, EC 2.3.1.157). Catalysed by bifunctional UDP-N-acetylglucosamine pyrophosphorylase / glucosamine-1-phosphate N-acetyltransferase: glmU (ONI09_05835).
(4) N-Acetyl-alpha-D-glucosamine 1-phosphate => UDP-N-acetyl-alpha-D-glucosamine. UTP + N-Acetyl-alpha-D-glucosamine 1-phosphate <=> Diphosphate + UDP-N-acetyl-alpha-D-glucosamine (R00416, EC 2.7.7.23). Catalysed by bifunctional UDP-N-acetylglucosamine pyrophosphorylase / glucosamine-1-phosphate N-acetyltransferase: glmU.
(5) UDP-N-acetyl-alpha-D-glucosamine => UDP-N-acetyl-3-(1-carboxyvinyl)-D-glucosamine. Phosphoenolpyruvate + UDP-N-acetyl-alpha-D-glucosamine <=> UDP-N-acetyl-3-(1-carboxyvinyl)-D-glucosamine + Orthophosphate (R00660, EC 2.5.1.7). Catalysed by UDP-N-acetylglucosamine 1-carboxyvinyltransferase: murA (ONI09_00710).
(6) UDP-N-acetyl-3-(1-carboxyvinyl)-D-glucosamine => UDP-N-acetylmuramate. UDP-N-acetylmuramate + NAD+ <=> UDP-N-acetyl-3-(1-carboxyvinyl)-D-glucosamine + NADH + H+ (R03191, EC 1.3.1.98). Catalysed by UDP-N-acetylmuramate dehydrogenase: murB (ONI09_05120). Alternatively: UDP-N-acetylmuramate + NADP+ <=> UDP-N-acetyl-3-(1-carboxyvinyl)-D-glucosamine + NADPH + H+ (R03192, EC 1.3.1.98). Catalysed by UDP-N-acetylmuramate dehydrogenase: murB.

Further reactions:
D-Mannose 6-phosphate <=> D-Mannose 1-phosphate (R01818, EC 5.4.2.8). Catalysed by phosphomannomutase: ONI09_02765.
UDP-glucose => UDP-glucuronate. UDP-glucose + H2O + 2 NAD+ <=> UDP-glucuronate + 2 NADH + 2 H+ (R00286, EC 1.1.1.22). Catalysed by UDPglucose 6-dehydrogenase: ONI09_03535.
